One subsystem of AGORA 1.03 Faecalibacterium prausnitzii SL3/3, a genome-scale metabolic model of Faecalibacterium prausnitzii SL3/3: 18 reactions and 1 gene.

1. Hydrolysis of L-alanyl-L-aspartate
   L-alanyl-L-aspartate + Water <-> L-alanine + L-aspartate(1-)  (cytosol)
   Genes: g.2830.peg.958

2. Hydrolysis of L-alanyl-L-glutamine
   L-alanyl-L-glutamine + Water <-> L-alanine + L-glutamine  (cytosol)
   Genes: g.2830.peg.958

3. Hydrolysis of L-alanyl-L-glutamate
   L-alanyl-L-glutamate + Water <-> L-alanine + L-glutamate(1-)  (cytosol)
   Genes: g.2830.peg.958

4. Hydrolysis of L-alanylglycine
   L-alanylglycine + Water <-> L-alanine + Glycine  (cytosol)
   Genes: g.2830.peg.958

5. Hydrolysis of L-alanyl-L-histidine
   L-alanyl-L-histidine + Water <-> L-alanine + L-histidine  (cytosol)
   Genes: g.2830.peg.958

6. Hydrolysis of L-alanyl-L-leucine
   L-alanyl-L-leucine + Water <-> L-alanine + L-leucine  (cytosol)
   Genes: g.2830.peg.958

7. Hydrolysis of L-alanyl-L-threonine
   L-alanyl-L-threonine + Water <-> L-alanine + L-threonine  (cytosol)
   Genes: g.2830.peg.958

8. Hydrolysis of L-methionyl-L-alanine
   Water + L-methionyl-L-alanine <-> L-alanine + L-methionine  (cytosol)
   Genes: g.2830.peg.958

9. Hydrolysis of Glycyl-L-methionine
   Glycyl-L-methionine + Water <-> Glycine + L-methionine  (cytosol)
   Genes: g.2830.peg.958

10. Hydrolysis of Glycyl-L-asparagine
   Glycyl-L-asparagine + Water <-> L-asparagine + Glycine  (cytosol)
   Genes: g.2830.peg.958

11. Hydrolysis of Glycyl-L-aspartate
   Glycyl-L-aspartate + Water <-> L-aspartate(1-) + Glycine  (cytosol)
   Genes: g.2830.peg.958

12. Hydrolysis of Glycyl-L-glutamine
   Glycyl-L-glutamine + Water <-> L-glutamine + Glycine  (cytosol)
   Genes: g.2830.peg.958

13. Hydrolysis of Glycyl-L-glutamate
   Glycyl-L-glutamate + Water <-> L-glutamate(1-) + Glycine  (cytosol)
   Genes: g.2830.peg.958

14. Hydrolysis of Glycylleucine, EC 3.4.11.2
   Glycylleucine + Water <-> Glycine + L-leucine  (cytosol)
   Genes: g.2830.peg.958

15. Hydrolysis of Glycylphenylalanine, EC 3.4.11.2, 3.4.13
   Glycylphenylalanine + Water <-> Glycine + L-phenylalanine  (cytosol)
   Genes: g.2830.peg.958

16. Hydrolysis of Prolylglycine, EC 3.4.13.18
   Glycylproline + Water <-> Glycine + L-proline  (cytosol)
   Genes: g.2830.peg.958

17. Hydrolysis of Glycyl-L-tyrosine
   Glycyl-L-tyrosine + Water <-> Glycine + L-tyrosine  (cytosol)
   Genes: g.2830.peg.958

18. Gly-Cys aminopeptidase
   Gly-Cys + Water -> L-cysteine + Glycine  (cytosol)
   Genes: g.2830.peg.958

Subsystem: Peptide metabolism